Results_151006_Aerobic_0.25_iMM904_NADcorrected_1127_FTHFLm_g (tlawrence3/Tasmanian-Devil): genome-scale metabolic model of Saccharomyces cerevisiae S288C
File Results_151006_Aerobic_0.25_iMM904_NADcorrected_1127_FTHFLm_g.mat in the GitHub repository tlawrence3/Tasmanian-Devil.
iMM904_NADcorrected_1127_FTHFLm_g

The model has 751 reactions, 571 metabolites and 487 genes. Metabolites by compartment: cytosol 333, mitochondrion 112, extracellular space 96, endoplasmic reticulum 14, vacuole 11, nucleus 5.
The model file names no subsystems; reactions are grouped by the subsystem or pathway that their identifiers have in BiGG, VMH, KEGG or MetaCyc, so a group may be only a fragment of its pathway.

Subsystems (reactions, genes):
- Exchange and demand reactions: 96, 0
- Transport, extracellular: 77, 51
- Transport, Mitochondrial: 68, 12
- Nucleotide Salvage Pathway: 64, 22
- Cofactor and Prosthetic Group Biosynthesis: 26, 17
- Alternate Carbon Metabolism: 23, 37
- Valine, leucine, and isoleucine metabolism: 17, 10
- Tyrosine, Tryptophan, and Phenylalanine Metabolism: 17, 18
- Complex Alcohol Metabolism: 16, 14
- Sterol Metabolism: 16, 15
- Citric Acid Cycle: 15, 23
- Glycolysis / Gluconeogenesis: 15, 30
- Reactions with no subsystem: 14, 17
- Phospholipid Biosynthesis: 14, 14
- Transport, Vacuolar: 14, 3
- Folate Metabolism: 13, 12
- Pyruvate metabolism: 12, 18
- Purine and Pyrimidine Biosynthesis: 12, 11
- Pentose phosphate pathway: 12, 17
- Arginine and proline metabolism: 11, 12
- Transport: 11, 10
- Fatty Acid Metabolism: 11, 7
- Transport, Endoplasmic Reticular: 10, 0
- Quinone Biosynthesis: 9, 9
- Methionine Metabolism: 8, 9
- Oxidative Phosphorylation: 8, 34
- Glutamate metabolism: 8, 8
- Glycine and Serine Metabolism: 7, 11
- Glycine, serine and threonine metabolism: 7, 6
- Alanine and Aspartate Metabolism: 7, 9
- Sterol Biosynthesis: 7, 5
- Anaplerotic Reactions: 6, 6
- Cysteine Metabolism: 6, 9
- Fatty acid elongation: 6, 4
- Transport, Nuclear: 5, 0
- Heme Biosynthesis: 4, 2
- Fatty acid activation: 4, 3
- Cholesterol metabolism: 4, 5
- Methylglyoxal Metabolism: 4, 4
- Threonine and Lysine Metabolism: 4, 3
- Phospholipid Metabolism: 4, 4
- Fructose and mannose metabolism: 3, 3
- Thiamine metabolism: 3, 1
- Starch and sucrose metabolism: 2, 4
- Aminosugars metabolism: 2, 2
- Nucleotides: 2, 2
- Pentose and glucuronate interconversions: 2, 2
- Glycine, serine, alanine, and threonine metabolism: 2, 2
- Butanoate metabolism: 2, 1
- Fatty acid biosynthesis: 2, 3
- Glycoprotein Metabolism: 2, 7
- Glycerolipid metabolism: 2, 2
- Proline Metabolism: 2, 1
- Galactose metabolism: 2, 3
- Purine synthesis: 2, 2
- NAD Biosynthesis: 2, 3
- Inositol phosphate metabolism: 2, 1
- Propanoate metabolism: 1, 0
- Transport of unknown mechanism: 1, 0
- IMP Biosynthesis: 1, 1
- Asparagine metabolism: 1, 4
- Biomass and maintenance functions: 1, 0
- Steroid biosynthesis: 1, 1
- ROS Detoxification: 1, 1
- Carnitine shuttle: 1, 2
- Nucleotide Metabolism: 1, 2
- Fatty Acid Degradation: 1, 3
- Methane metabolism: 1, 3
- Glycerophospholipid metabolism: 1, 1
- Terpenoid backbone biosynthesis: 1, 0
- GlycolysisGluconeogenesis: 1, 1
- Glutathione metabolism: 1, 5
- --: 1, 0
- Purine metabolism: 1, 1
- TCA cycle: 1, 2
- Aromatic Compounds Degradation, Phenylacetyl CoA Catabolom: 1, 4
- Histidine metabolism: 1, 5
- Methionine and cysteine metabolism: 1, 0
- Cofactor and Prosthetic Group Metabolism: 1, 3
- Tryptophan metabolism: 1, 2
- Tyrosine metabolism: 1, 1
- Xylose Metabolism: 1, 1

Biomass reaction R_biomass_published: 1.1348 1 3 beta D Glucan [cytosol] + 0.4588 L_Alanine [cytosol] + 0.046 AMP [cytosol] + 0.1607 L_Arginine [cytosol] + 0.1017 L_Asparagine [cytosol] + 0.2975 L_Aspartate [cytosol] + 59.276 ATP [cytosol] + 1e-06 cAMP [cytosol] + 1e-06 Chitin monomer [cytosol] + 0.0447 CMP [cytosol] + 1e-06 Coenzyme_A [cytosol] + 0.0066 L_Cysteine [cytosol] + 0.0036 dAMP [cytosol] + 0.0024 dCMP [cytosol] + 0.0024 dGMP [cytosol] + 0.0036 dTMP [cytosol] + 0.0007 Ergosterol [cytosol] + 1e-06 Flavin adenine dinucleotide oxidized [cytosol] + 0.1054 L_Glutamine [cytosol] + 0.3018 L_Glutamate [cytosol] + 0.2904 Glycine [cytosol] + 0.5185 Glycogen [cytosol] + 0.046 GMP [cytosol] + 1e-06 Reduced_glutathione [cytosol] + 59.276 H2O [cytosol] + 0.0663 L_Histidine [cytosol] + 0.1927 L_Isoleucine [cytosol] + 0.2964 L_Leucine [cytosol] + 0.2862 L_Lysine [cytosol] + 0.8079 Mannan [cytosol] + 0.0507 L_Methionine [cytosol] + 1e-06 Nicotinamide adenine dinucleotide [cytosol] + 6e-06 Phosphatidate yeast specific [cytosol] + 6e-05 Phosphatidylcholine yeast specific [cytosol] + 4.5e-05 phosphatidylethanolamine yeast specific [cytosol] + 0.1339 L_Phenylalanine [cytosol] + 1e-06 Protoheme [mitochondrion] + 0.1647 L_Proline [cytosol] + 1.7e-05 phosphatidylserine yeast specific [cytosol] + 5.3e-05 phosphatidyl 1D myo inositol yeast specific [cytosol] + 1e-06 Ubiquinone_6 [mitochondrion] + 0.00099 Riboflavin [cytosol] + 0.1854 L_Serine [cytosol] + 0.02 Sulfate [cytosol] + 1e-06 5 6 7 8 Tetrahydrofolate [cytosol] + 1e-06 Thiamin_triphosphate [cytosol] + 0.1914 L_Threonine [cytosol] + 0.0234 Trehalose [cytosol] + 6.6e-05 triglyceride yeast specific [cytosol] + 0.0284 L_Tryptophan [cytosol] + 0.102 L_Tyrosine [cytosol] + 0.0599 UMP [cytosol] + 0.2646 L_Valine [cytosol] + 0.0015 zymosterol [cytosol] => 59.276 ADP [cytosol] + 58.7 H [cytosol] + 59.305 Phosphate [cytosol]